One subsystem of SRR22360822_bin.23 (ParkinsonLab/Chicken_microbiome), a genome-scale metabolic model of an organism or community that the file does not name: 11 reactions and 1 gene.

reaction | equation | compartment | EC | gene rule | PMID
Adenosine:phosphate alpha-D-ribosyltransferase | Phosphate + Adenosine ⇌ Ribose 1-phosphate + Adenine | cytosol | 2.4.2.1 | k141_85235_4347_3619 | -
Deoxyadenosine:orthophosphate ribosyltransferase | Phosphate + Deoxyadenosine ⇌ Adenine + deoxyribose-1-phosphate | cytosol | 2.4.2.1 | k141_85235_4347_3619 | -
Deoxyguanosine:orthophosphate ribosyltransferase | Phosphate + Deoxyguanosine ⇌ Guanine + deoxyribose-1-phosphate | cytosol | 2.4.2.1 | k141_85235_4347_3619 | -
guanosine:phosphate alpha-D-ribosyltransferase | Phosphate + Guanosine ⇌ Ribose 1-phosphate + Guanine | cytosol | 2.4.2.1 | k141_85235_4347_3619 | -
inosine:phosphate alpha-D-ribosyltransferase | Phosphate + Inosine ⇌ Ribose 1-phosphate + HYXN | cytosol | 2.4.2.1 | k141_85235_4347_3619 | -
Deoxyinosine:orthophosphate ribosyltransferase | Phosphate + Deoxyinosine ⇌ HYXN + deoxyribose-1-phosphate | cytosol | 2.4.2.1 | k141_85235_4347_3619 | -
deoxyuridine:orthophosphate 2-deoxy-D-ribosyltransferase | Phosphate + Deoxyuridine ⇌ Uracil + deoxyribose-1-phosphate | cytosol | 2.4.2.1 | k141_85235_4347_3619 | -
purine-nucleoside:phosphate ribosyltransferase | Phosphate + Nebularine ⇌ Ribose 1-phosphate + Purine | cytosol | 2.4.2.1 | k141_85235_4347_3619 | -
N-Ribosylnicotinamide:orthophosphate ribosyltransferase | Phosphate + N-Ribosylnicotinamide → H+ + Ribose 1-phosphate + Nicotinamide | cytosol | 2.4.2.1 | k141_85235_4347_3619 | -
Nicotinate D-ribonucleoside:orthophosphate ribosyltransferase | Phosphate + Nicotinate D-ribonucleoside → H+ + Ribose 1-phosphate + Niacin | cytosol | 2.4.2.1 | k141_85235_4347_3619 | -
Xanthosine:orthophosphate ribosyltransferase | Phosphate + Xanthosine → Ribose 1-phosphate + XAN | cytosol | 2.4.2.1 | k141_85235_4347_3619 | -

Subsystem: xanthine and xanthosine salvage